A KEGG organism pathway
Organism: Azoarcus sp. CIB (Prokaryotes > Bacteria > Betaproteobacteria > Azoarcus)
Projected from a reference pathway through KEGG orthologs, so not all of it need apply to this organism.

Reaction sequence 1 (genes listed for only part of it):
Step 1: D-Erythrose 4-phosphate <=> 4-Phospho-D-erythronate. D-Erythrose 4-phosphate + NAD+ + H2O <=> 4-Phospho-D-erythronate + NADH + H+ (R01825, EC 1.2.1.72). Catalysed by D-erythrose 4-phosphate dehydrogenase: AzCIB_0620.
Step 2: 4-Phospho-D-erythronate <=> 2-Oxo-3-hydroxy-4-phosphobutanoate. Reaction R04210. No gene is listed for this step.
Step 3: 2-Oxo-3-hydroxy-4-phosphobutanoate <=> O-Phospho-4-hydroxy-L-threonine. O-Phospho-4-hydroxy-L-threonine + 2-Oxoglutarate <=> 2-Oxo-3-hydroxy-4-phosphobutanoate + L-Glutamate (R05085, EC 2.6.1.52). Catalysed by phosphoserine aminotransferase: AzCIB_3620.
Step 4: O-Phospho-4-hydroxy-L-threonine => 2-Amino-3-oxo-4-phosphonooxybutyrate. O-Phospho-4-hydroxy-L-threonine + NAD+ <=> 2-Amino-3-oxo-4-phosphonooxybutyrate + NADH + H+ (R05681, EC 1.1.1.262). Catalysed by 4-hydroxythreonine-4-phosphate dehydrogenase: AzCIB_0807.
Step 5: 2-Amino-3-oxo-4-phosphonooxybutyrate => 3-Amino-2-oxopropyl phosphate. 2-Amino-3-oxo-4-phosphonooxybutyrate <=> 3-Amino-2-oxopropyl phosphate + CO2 (R07406, EC 1.1.1.262). Catalysed by 4-hydroxythreonine-4-phosphate dehydrogenase: AzCIB_0807.
Step 6: 3-Amino-2-oxopropyl phosphate => Pyridoxine phosphate. 3-Amino-2-oxopropyl phosphate + 1-Deoxy-D-xylulose 5-phosphate <=> Pyridoxine phosphate + Orthophosphate + 2 H2O (R05838, EC 2.6.99.2). Catalysed by pyridoxine 5-phosphate synthase: AzCIB_2784.
Step 7: Pyridoxine phosphate => Pyridoxal phosphate. Reaction R00278. No gene is listed for this step.

Further reactions:
  O-Phospho-4-hydroxy-L-threonine => 4-Hydroxy-L-threonine. O-Phospho-4-hydroxy-L-threonine + H2O <=> 4-Hydroxy-L-threonine + Orthophosphate (R05086, EC 4.2.3.1). Catalysed by threonine synthase: AzCIB_2900.

The pathway described above: Vitamin B6 metabolism - Azoarcus sp. CIB
KEGG pathway azi00750
Class: Metabolism > Metabolism of cofactors and vitamins
